One subsystem of GCA_040096145.1 (dienerlab/2026_strain_course), a genome-scale metabolic model of an organism or community that the file does not name: 5 reactions and 7 genes.

1. pyruvate:thiamin diphosphate acetaldehydetransferase (decarboxylating), EC 2.2.1.6
   H+ + Pyruvate + TPP => CO2 + 2-Hydroxyethyl-ThPP  (cytosol)
   Genes: (JBBMFH010000008_1_94 or JBBMFH010000009_1_25 or JBBMFH010000011_1_72 or JBBMFH010000024_1_48 or JBBMFH010000042_1_15) and JBBMFH010000011_1_73

2. rxn00544, EC 4.1.1.1
   TPP + Acetaldehyde <=> 2-Hydroxyethyl-ThPP  (cytosol)
   Genes: JBBMFH010000025_1_7

3. pyruvate carboxy-lyase (acetaldehyde-forming), EC 4.1.1.1
   H+ + Pyruvate => CO2 + Acetaldehyde  (cytosol)
   Genes: JBBMFH010000025_1_7

4. pyruvate decarboxylase (acetoin-forming)
   H+ + Pyruvate + Acetaldehyde => CO2 + ACTN  (cytosol)
   Genes: JBBMFH010000009_1_25 or JBBMFH010000024_1_48 or JBBMFH010000025_1_7

5. 4-Methyl-2-oxopentanoate decarboxylase, EC 4.1.1.72
   H+ + 4MOP => CO2 + 3-Methylbutanal  (cytosol)
   Genes: JBBMFH010000025_1_7

Subsystem: pyruvate fermentation to acetoin III